Cardiolipin Biosynthesis CL(20:4(5Z,8Z,11Z,14Z)/22:5(4Z,7Z,10Z,13Z,16Z)/20:4(5Z,8Z,11Z,14Z)/22:5(7Z,10Z,13Z,16Z,19Z)) (SMP0095210, PW096231)

Organism: Rattus norvegicus
Category: Metabolic

Reactions
1. NADH + Dihydroxyacetone phosphate + Hydrogen Ion => NAD + Glycerol 3-phosphate; catalysed by Glycerol-3-phosphate dehydrogenase [NAD(+)], cytoplasmic (Gpd1l)
2. Arachidonyl-CoA + Glycerol 3-phosphate => Coenzyme A + LPA(20:4(5Z,8Z,11Z,14Z)/0:0); catalysed by Glycerol-3-phosphate acyltransferase 2, mitochondrial (Gpat2)
3. Osbondoyl-CoA + LPA(20:4(5Z,8Z,11Z,14Z)/0:0) => Coenzyme A + PA(20:4(5Z,8Z,11Z,14Z)/22:5(4Z,7Z,10Z,13Z,16Z)); catalysed by 1-acylglycerol-3-phosphate O-acyltransferase 1
4. Transport: PA(20:4(5Z,8Z,11Z,14Z)/22:5(4Z,7Z,10Z,13Z,16Z)) [Mitochondrial Outer Membrane] => PA(20:4(5Z,8Z,11Z,14Z)/22:5(4Z,7Z,10Z,13Z,16Z)) [Mitochondrial Inner Membrane]
5. Cytidine triphosphate + PA(20:4(5Z,8Z,11Z,14Z)/22:5(4Z,7Z,10Z,13Z,16Z)) => Pyrophosphate + CDP-DG(20:4(5Z,8Z,11Z,14Z)/22:5(4Z,7Z,10Z,13Z,16Z)); catalysed by Phosphatidate cytidylyltransferase (Cds2); EC 2.7.7.41
6. Glycerol 3-phosphate + CDP-DG(20:4(5Z,8Z,11Z,14Z)/22:5(4Z,7Z,10Z,13Z,16Z)) => Cytidine monophosphate + PGP(20:4(5Z,8Z,11Z,14Z)/22:5(4Z,7Z,10Z,13Z,16Z)); catalysed by CDP-diacylglycerol--glycerol-3-phosphate 3-phosphatidyltransferase (Pgs1); EC 2.7.8.5
7. Water + PGP(20:4(5Z,8Z,11Z,14Z)/22:5(4Z,7Z,10Z,13Z,16Z)) => PG(20:4(5Z,8Z,11Z,14Z)/22:5(4Z,7Z,10Z,13Z,16Z)) + Phosphate; catalysed by Phosphatidylglycerophosphatase and protein-tyrosine phosphatase 1 (Ptpmt1)
8. PG(20:4(5Z,8Z,11Z,14Z)/22:5(4Z,7Z,10Z,13Z,16Z)) + CDP-DG(20:4(5Z,8Z,11Z,14Z)/22:5(7Z,10Z,13Z,16Z,19Z)) => Cytidine monophosphate + CL(20:4(5Z,8Z,11Z,14Z)/22:5(4Z,7Z,10Z,13Z,16Z)/20:4(5Z,8Z,11Z,14Z)/22:5(7Z,10Z,13Z,16Z,19Z)); catalysed by Cardiolipin synthase (CMP-forming) (Crls1)

Linked pathways
Glycolysis via Dihydroxyacetone phosphate

Proteins
Phosphatidate cytidylyltransferase (Cds2, G3V8W2); Phosphatidylglycerophosphatase and protein-tyrosine phosphatase 1 (Ptpmt1, G3V7B6); CDP-diacylglycerol--glycerol-3-phosphate 3-phosphatidyltransferase (Pgs1, D4A5W8); Cardiolipin synthase (CMP-forming) (Crls1, Q5U2V5); Glycerol-3-phosphate dehydrogenase [NAD(+)] (Gpd1l, D3ZAP9); Glycerol-3-phosphate acyltransferase 2, mitochondrial (Gpat2, D3ZI76); 1-acylglycerol-3-phosphate O-acyltransferase 1

Metabolites
Arachidonyl-CoA; CDP-DG(20:4(5Z,8Z,11Z,14Z)/22:5(4Z,7Z,10Z,13Z,16Z)); CDP-DG(20:4(5Z,8Z,11Z,14Z)/22:5(7Z,10Z,13Z,16Z,19Z)); CL(20:4(5Z,8Z,11Z,14Z)/22:5(4Z,7Z,10Z,13Z,16Z)/20:4(5Z,8Z,11Z,14Z)/22:5(7Z,10Z,13Z,16Z,19Z)); Coenzyme A; Cytidine monophosphate; Cytidine triphosphate; Dihydroxyacetone phosphate; Glycerol 3-phosphate; Hydrogen Ion; LPA(20:4(5Z,8Z,11Z,14Z)/0:0); NAD; NADH; Osbondoyl-CoA; PA(20:4(5Z,8Z,11Z,14Z)/22:5(4Z,7Z,10Z,13Z,16Z)); PG(20:4(5Z,8Z,11Z,14Z)/22:5(4Z,7Z,10Z,13Z,16Z)); PGP(20:4(5Z,8Z,11Z,14Z)/22:5(4Z,7Z,10Z,13Z,16Z)); Phosphate; Pyrophosphate; Water

Description
Cardiolipin (CL) is an important component of the inner mitochondrial membrane where it constitutes about 20% of the total lipid composition. It is essential for the optimal function of numerous enzymes that are involved in mitochondrial energy metabolism (Wikipedia). Cardiolipin biosynthesis occurs mainly in the mitochondria, but there also exists an alternative synthesis route for CDP-diacylglycerol that takes place in the endoplasmic reticulum. This second route may supplement this pathway. All membrane-localized enzymes are coloured dark green in the image. First, dihydroxyacetone phosphate (or glycerone phosphate) from glycolysis is used by the cytosolic enzyme glycerol-3-phosphate dehydrogenase [NAD(+)] to synthesize sn-glycerol 3-phosphate. Second, the mitochondrial outer membrane enzyme glycerol-3-phosphate acyltransferase esterifies an acyl-group to the sn-1 position of sn-glycerol 3-phosphate to form 1-acyl-sn-glycerol 3-phosphate (lysophosphatidic acid or LPA). Third, the enzyme 1-acyl-sn-glycerol-3-phosphate acyltransferase converts LPA into phosphatidic acid (PA or 1,2-diacyl-sn-glycerol 3-phosphate) by esterifying an acyl-group to the sn-2 position of the glycerol backbone. PA is then transferred to the inner mitochondrial membrane to continue cardiolipin synthesis. Fourth, magnesium-dependent phosphatidate cytidylyltransferase catalyzes the conversion of PA into CDP-diacylglycerol. Fifth, CDP-diacylglycerol--glycerol-3-phosphate 3-phosphatidyltransferase synthesizes phosphatidylglycerophosphate (PGP). Sixth, phosphatidylglycerophosphatase and protein-tyrosine phosphatase dephosphorylates PGP to form phosphatidylglycerol (PG). Last, cardiolipin synthase catalyzes the synthesis of cardiolipin by transferring a phosphatidyl group from a second CDP-diacylglycerol to PG. It requires a divalent metal cation cofactor.